Pathway: Glycerolipid metabolism - Arthrobacter sp. Hiyo4
KEGG pathway arty00561
Organism: Arthrobacter sp. Hiyo4 (Prokaryotes > Bacteria > Actinomycetota > Arthrobacter)
Derived from the reference map by orthology, which does not show that the pathway is active here.
Class: Metabolism > Lipid metabolism

Reactions:
* 1-Acyl-sn-glycerol 3-phosphate => Phosphatidate. Phosphatidate + CoA <=> 1-Acyl-sn-glycerol 3-phosphate + Acyl-CoA (R02241, EC 2.3.1.51). Catalysed by 1-acyl-sn-glycerol-3-phosphate acyltransferase: AHiyo4_18470, AHiyo4_18750, AHiyo4_22960.
* Glycerol => sn-Glycerol 3-phosphate. ATP + Glycerol <=> ADP + sn-Glycerol 3-phosphate (R00847, EC 2.7.1.30). Catalysed by glycerol kinase: AHiyo4_25370.
* Glycerone => Glycerone phosphate. Phosphoenolpyruvate + Glycerone <=> Pyruvate + Glycerone phosphate (R01012, EC 2.7.1.121). Catalysed by phosphoenolpyruvate---glycerone phosphotransferase subunit DhaK: AHiyo4_03390; phosphoenolpyruvate---glycerone phosphotransferase subunit DhaL: AHiyo4_03400.
* D-Glycerate => 2-Phospho-D-glycerate. D-Glycerate + ATP <=> 2-Phospho-D-glycerate + ADP (R08572, EC 2.7.1.165). Catalysed by glycerate 2-kinase: AHiyo4_02580, AHiyo4_44350.
